Path2Models BMID000000140473: Biosynthesis of ansamycins
Organism: Alicycliphilus denitrificans (strain JCM 14587 / BC)
1 reaction and 4 genes.
The model assigns no subsystems; reactions are grouped by the KEGG pathway of their KEGG reaction, so a group may be only a fragment of its pathway. Arrows are two-way because the pipeline did not curate directions.

1. sedoheptulose-7-phosphate:D-glyceraldehyde-3-phosphate glycolaldehydetransferase (MNXR60191_i), EC 2.2.1.-, 2.2.1.1
   sedoheptulose 7-phosphate(2-) + 1-deoxy-1-imino-D-erythrose 4-phosphate ⇌ 3-amino-3-deoxy-D-fructose 6-phosphate + D-ribose 5-phosphate  (intracellular)
   Genes: Alide_2368 or Alide_2369 or Alide_2375 or Alide_4169

Genes: Alide_2368, Alide_2369, Alide_2375, Alide_4169